Alanine, aspartate and glutamate metabolism in Rhodobacter sphaeroides (strain ATCC 17025 / ATH 2.4.3)
Subsystem of Path2Models BMID000000142032, a genome-scale metabolic model of Rhodobacter sphaeroides (strain ATCC 17025 / ATH 2.4.3). It holds 29 reactions and 54 genes.
The model assigns no subsystems; reactions are grouped by the KEGG pathway of their KEGG reaction, so a group may be only a fragment of its pathway. Arrows are two-way because the pipeline did not curate directions.

- H2O + L-glutamine zwitterion + 5-phosphoribosyl diphosphate ⇌ diphosphate(3-) + 5-phosphonato-D-ribosylaminium(1-) + L-glutamate in the intracellular. 5-phosphoribosylamine:diphosphate phospho-alpha-D-ribosyltransferase (glutamate-amidating) (EC 2.4.2.14), encoded by Rsph17025_1062 or MetaCyc_GHE1_2390_MONOMER. KEGG R01072.
- H2O + 2 ATP + L-glutamine zwitterion + bicarbonate ⇌ 2 H(+) + carbamoyl phosphate(2-) + 2 ADP + L-glutamate + phosphate in the intracellular. hydrogen-carbonate:L-glutamine amido-ligase (ADP-forming, carbamate-phosphorylating) (EC 6.3.5.5), encoded by Rsph17025_0361 or Rsph17025_0661 or MetaCyc_GHE1_3337_MONOMER or MetaCyc_GHE1_3629_MONOMER or MetaCyc_GHE1_1690_MONOMER or MetaCyc_GHE1_1990_MONOMER. KEGG R00575.
- H(+) + N-carbamoyl-L-aspartate(2-) + phosphate ⇌ carbamoyl phosphate(2-) + L-aspartate(1-) in the intracellular. carbamoyl-phosphate:L-aspartate carbamoyltransferase (EC 2.1.3.2), encoded by Rsph17025_0223 or MetaCyc_GHE1_1553_MONOMER. KEGG R01397.
- H(+) + IMP(2-) + L-aspartate(1-) + GTP ⇌ 2 H(+) + GDP(2-) + N(6)-(1,2-dicarboxylatoethyl)-AMP(4-) + phosphate in the intracellular. IMP:L-aspartate ligase (GDP-forming) (EC 6.3.4.4), encoded by Rsph17025_0875 or MetaCyc_GHE1_2203_MONOMER. KEGG R01135.
- AMP + fumarate(2-) ⇌ N(6)-(1,2-dicarboxylatoethyl)-AMP(4-) in the intracellular. N6-(1,2-dicarboxyethyl)AMP AMP-lyase (fumarate-forming) (EC 4.3.2.2), encoded by Rsph17025_2272 or MetaCyc_GHE1_3599_MONOMER. KEGG R01083.
- H2O + ATP + L-glutamine zwitterion + L-aspartate(1-) ⇌ H(+) + diphosphate(3-) + AMP + L-asparagine zwitterion + L-glutamate in the intracellular. L-aspartate:L-glutamine amido-ligase (AMP-forming) (EC 6.3.5.4), encoded by Rsph17025_1965 or Rsph17025_3643 or Rsph17025_1456 or Rsph17025_2778 or MetaCyc_GHE1_3292_MONOMER. KEGG R00578.
- NH4(+) + L-aspartate(1-) ⇌ L-asparagine zwitterion + H2O in the intracellular. L-Asparagine amidohydrolase (EC 3.5.1.1, 3.5.1.38, 3.5.5.4), encoded by Rsph17025_3643 or Rsph17025_1965 or MetaCyc_GHE1_1373_MONOMER. KEGG R00485.
- H(+) + diphosphate(3-) + AMP + L-asparagine zwitterion ⇌ NH4(+) + ATP + L-aspartate(1-) in the intracellular. L-aspartate:ammonia ligase (AMP-forming) (EC 6.3.1.1, 6.3.5.4), encoded by Rsph17025_1965 or Rsph17025_3643 or MetaCyc_GHE1_3292_MONOMER. KEGG R00483.
- H2O + dioxygen + L-aspartate(1-) ⇌ NH4(+) + hydrogen peroxide + oxaloacetate in the intracellular. L-Aspartic acid:oxygen oxidoreductase (deaminating) (EC 1.4.3.15, 1.4.3.16, 1.4.3.2), encoded by Rsph17025_1547. KEGG R00357.
- H2O + L-alanine zwitterion + NAD(+) ⇌ H(+) + NADH(2-) + NH4(+) + pyruvate in the intracellular. L-Alanine:NAD+ oxidoreductase (deaminating) (EC 1.4.1.1), encoded by Rsph17025_2442 or Rsph17025_2018 or MetaCyc_GHE1_3769_MONOMER. KEGG R00396.
- 2 H(+) + NADH(2-) + succinate(2-) ⇌ 4-oxobutanoate + H2O + NAD(+) in the intracellular. Succinate-semialdehyde:NAD+ oxidoreductase (EC 1.2.1.16, 1.2.1.24), encoded by Rsph17025_0213. KEGG R00713.
- H(+) + NADH(2-) + 2-oxoglutarate + L-glutamine zwitterion ⇌ NAD(+) + 2 L-glutamate in the intracellular. L-glutamate:NAD+ oxidoreductase (transaminating) (EC 1.4.1.14), encoded by Rsph17025_1456 or Rsph17025_2778 or Rsph17025_0412 or Rsph17025_0839 or Rsph17025_2058 or Rsph17025_1965. KEGG R00093.
- oxaloacetate + L-glutamate ⇌ 2-oxoglutarate + L-aspartate(1-) in the intracellular. L-Aspartate:2-oxoglutarate aminotransferase (EC 2.6.1.1), encoded by Rsph17025_0412 or Rsph17025_2058 or MetaCyc_GHE1_1741_MONOMER or MetaCyc_GHE1_3387_MONOMER. KEGG R00355.
- H(+) + 2-oxoglutarate + L-glutamine zwitterion + NADPH ⇌ NADP(+) + 2 L-glutamate in the intracellular. L-Glutamate:NADP+ oxidoreductase (transaminating) (EC 1.4.1.13), encoded by Rsph17025_1456 or Rsph17025_2778 or Rsph17025_0412 or Rsph17025_0839 or Rsph17025_2058 or Rsph17025_1965. KEGG R00114.
- H2O + NAD(+) + L-glutamate ⇌ H(+) + NADH(2-) + NH4(+) + 2-oxoglutarate in the intracellular. L-glutamate:NAD+ oxidoreductase (deaminating) (EC 1.4.1.2, 1.4.1.3, 1.4.1.4), encoded by Rsph17025_0839 or Rsph17025_0412 or Rsph17025_1456 or Rsph17025_2058 or Rsph17025_2778. KEGG R00243.
- H2O + NADP(+) + L-glutamate ⇌ H(+) + NH4(+) + 2-oxoglutarate + NADPH in the intracellular. L-Glutamate:NADP+ oxidoreductase (deaminating) (EC 1.4.1.13, 1.4.1.2, 1.4.1.3, 1.4.1.4), encoded by Rsph17025_0839 or Rsph17025_0412 or Rsph17025_1456 or Rsph17025_2058 or Rsph17025_2778 or MetaCyc_GHE1_2167_MONOMER. KEGG R00248.
- 4-oxobutanoate + L-glutamate ⇌ 4-aminobutanoate + 2-oxoglutarate in the intracellular. 4-aminobutanoate:2-oxoglutarate aminotransferase (EC 2.6.1.19), encoded by Rsph17025_3280. KEGG R01648.
- 4-oxobutanoate + L-alanine zwitterion ⇌ 4-aminobutanoate + pyruvate in the intracellular. 4-aminobutyrate transaminase (pyruvate dependent) (EC 2.6.1.-, 2.6.1.96), encoded by Rsph17025_3280. KEGG R10178.
- pyruvate + glycine ⇌ L-alanine zwitterion + glyoxylate in the intracellular. L-Alanine:glyoxylate aminotransferase (EC 2.6.1.44), encoded by Rsph17025_2018 or Rsph17025_2442. KEGG R00369.
- pyruvate + L-glutamate ⇌ 2-oxoglutarate + L-alanine zwitterion in the intracellular. L-Alanine:2-oxoglutarate aminotransferase (EC 2.6.1.2), encoded by Rsph17025_2018 or Rsph17025_2442 or Rsph17025_0412 or Rsph17025_2058. KEGG R00258.
- pyruvate + L-aspartate(1-) ⇌ L-alanine zwitterion + oxaloacetate in the intracellular. L-alanine:oxaloacetate aminotransferase (EC 2.6.1.12), encoded by Rsph17025_2018 or Rsph17025_2442. KEGG R00400.
- H(+) + L-glutamine zwitterion + ADP + phosphate ⇌ NH4(+) + ATP + L-glutamate in the intracellular. L-Glutamate:ammonia ligase (ADP-forming) (EC 6.3.1.2), encoded by Rsph17025_0864 or Rsph17025_0866 or Rsph17025_1344 or Rsph17025_1610 or Rsph17025_3049 or MetaCyc_GHE1_2672_MONOMER or MetaCyc_GHE1_4375_MONOMER or MetaCyc_GHE1_2937_MONOMER. KEGG R00253.
- 2 H2O + (S)-1-pyrroline-5-carboxylate + NAD(+) ⇌ H(+) + NADH(2-) + L-glutamate in the intracellular. (S)-1-pyrroline-5-carboxylate:NAD+ oxidoreductase (EC 1.5.1.-, 1.5.1.12), encoded by Rsph17025_2326. KEGG R00707.
- 2 H2O + (S)-1-pyrroline-5-carboxylate + NADP(+) ⇌ H(+) + NADPH + L-glutamate in the intracellular. (S)-1-pyrroline-5-carboxylate:NADP+ oxidoreductase (EC 1.5.1.12), encoded by Rsph17025_2326 or MetaCyc_GHE1_3653_MONOMER. KEGG R00708.
- L-glutamine zwitterion + beta-D-fructofuranose 6-phosphate(2-) ⇌ 2-ammonio-2-deoxy-D-glucopyranose 6-phosphate(1-) + L-glutamate in the intracellular. L-glutamine:D-fructose-6-phosphate isomerase (deaminating) (EC 2.6.1.16), encoded by Rsph17025_2017 or Rsph17025_4068 or Rsph17025_3213 or Rsph17025_4131 or MetaCyc_GHE1_3344_MONOMER. KEGG R00768.
- H2O + L-glutamine zwitterion ⇌ NH4(+) + L-glutamate in the intracellular. L-Glutamine amidohydrolase (EC 1.4.1.13, 1.4.7.1, 3.5.1.2, 3.5.1.38, 4.3.3.6, 6.3.5.4, 6.3.5.5), encoded by Rsph17025_0864 or Rsph17025_0866 or Rsph17025_1344 or Rsph17025_1610 or Rsph17025_3049 or MetaCyc_GHE1_3292_MONOMER or MetaCyc_GHE1_3337_MONOMER or MetaCyc_GHE1_3629_MONOMER or MetaCyc_GHE1_1690_MONOMER or MetaCyc_GHE1_1990_MONOMER or MetaCyc_GHE1_4108_MONOMER. KEGG R00256.
- 2 H(+) + succinate(2-) + NADPH ⇌ 4-oxobutanoate + H2O + NADP(+) in the intracellular. Succinate-semialdehyde:NADP+ oxidoreductase (EC 1.2.1.16, 1.2.1.79), encoded by Rsph17025_0213 or MetaCyc_GHE1_1543_MONOMER. KEGG R00714.
- H(+) + diphosphate(3-) + AMP + (N(omega)-L-arginino)succinate(1-) ⇌ L-citrulline zwitterion + ATP + L-aspartate(1-) in the intracellular. L-Citrulline:L-aspartate ligase (AMP-forming) (EC 6.3.4.5), encoded by Rsph17025_2650 or MetaCyc_GHE1_3977_MONOMER. KEGG R01954.
- L-argininium(1+) + fumarate(2-) ⇌ (N(omega)-L-arginino)succinate(1-) in the intracellular. 2-(Nomega-L-arginino)succinate arginine-lyase (fumarate-forming) (EC 4.3.2.1), encoded by Rsph17025_2445 or Rsph17025_3642 or MetaCyc_GHE1_3772_MONOMER. KEGG R01086.

Genes: Rsph17025_1062, MetaCyc_GHE1_2390_MONOMER, Rsph17025_2272, MetaCyc_GHE1_3599_MONOMER, Rsph17025_0875, MetaCyc_GHE1_2203_MONOMER, Rsph17025_0361, Rsph17025_0661, MetaCyc_GHE1_3337_MONOMER, MetaCyc_GHE1_3629_MONOMER, MetaCyc_GHE1_1690_MONOMER, MetaCyc_GHE1_1990_MONOMER, Rsph17025_0223, MetaCyc_GHE1_1553_MONOMER, Rsph17025_1965, Rsph17025_3643, Rsph17025_1456, Rsph17025_2778, MetaCyc_GHE1_3292_MONOMER, MetaCyc_GHE1_1373_MONOMER, Rsph17025_1547, Rsph17025_0412, Rsph17025_2058, MetaCyc_GHE1_1741_MONOMER, MetaCyc_GHE1_3387_MONOMER, Rsph17025_2650, MetaCyc_GHE1_3977_MONOMER, Rsph17025_2445, Rsph17025_3642, MetaCyc_GHE1_3772_MONOMER, Rsph17025_2018, Rsph17025_2442, MetaCyc_GHE1_3769_MONOMER, Rsph17025_0213, MetaCyc_GHE1_1543_MONOMER, Rsph17025_0839, MetaCyc_GHE1_2167_MONOMER, Rsph17025_0864, Rsph17025_0866, Rsph17025_1344, Rsph17025_1610, Rsph17025_3049, MetaCyc_GHE1_2672_MONOMER, MetaCyc_GHE1_4375_MONOMER, MetaCyc_GHE1_2937_MONOMER, Rsph17025_2326, MetaCyc_GHE1_3653_MONOMER, Rsph17025_2017, Rsph17025_4068, Rsph17025_3213, Rsph17025_4131, MetaCyc_GHE1_3344_MONOMER, Rsph17025_3280, MetaCyc_GHE1_4108_MONOMER